A KEGG organism pathway
Organism: Propioniciclava sp. MC1595 (Prokaryotes > Bacteria > Actinomycetota > Propioniciclava) (part 3 of 6)
Derived from the reference map by orthology, which does not show that the pathway is active here.

[Reaction sequence 43 (genes listed for only part of it)]
Step 4: Cobalt-sirohydrochlorin <=> Cobalt-factor III. Cobalt-sirohydrochlorin + S-Adenosyl-L-methionine <=> Cobalt-factor III + S-Adenosyl-L-homocysteine (R05808, EC 2.1.1.151). Catalysed by precorrin-2/cobalt-factor-2 C20-methyltransferase: cobI (J4N02_10820).
Step 5: Cobalt-factor III <=> Cobalt-precorrin 4. S-Adenosyl-L-methionine + Cobalt-factor III + Reduced acceptor <=> S-Adenosyl-L-homocysteine + Cobalt-precorrin 4 + Acceptor (R11580, EC 2.1.1.272). Catalysed by cobalt-precorrin 5A hydrolase / cobalt-factor III methyltransferase / precorrin-3B C17-methyltransferase: cobJ (J4N02_10830).
Step 6: Cobalt-precorrin 4 <=> Cobalt-precorrin 5A. Cobalt-precorrin 4 + S-Adenosyl-L-methionine <=> Cobalt-precorrin 5A + S-Adenosyl-L-homocysteine (R05810, EC 2.1.1.271). Catalysed by precorrin-4/cobalt-precorrin-4 C11-methyltransferase: cobM (J4N02_10825).
Step 7: Cobalt-precorrin 5A <=> Cobalt-precorrin 5B. Cobalt-precorrin 5A + H2O <=> Cobalt-precorrin 5B + Acetaldehyde (R07772, EC 3.7.1.12). Catalysed by cobalt-precorrin 5A hydrolase / cobalt-factor III methyltransferase / precorrin-3B C17-methyltransferase: cobJ.
Step 8: Cobalt-precorrin 5B <=> Cobalt-precorrin 6. Reaction R07773. No gene is listed for this step.
Step 9: Cobalt-precorrin 6 <=> Cobalt-dihydro-precorrin 6. Cobalt-precorrin 6 + NADH + H+ <=> Cobalt-dihydro-precorrin 6 + NAD+ (R05812, EC 1.3.1.106). Catalysed by precorrin-6A/cobalt-precorrin-6A reductase: J4N02_10900.
Step 10: Cobalt-dihydro-precorrin 6 <=> Cobalt-precorrin 7. Cobalt-dihydro-precorrin 6 + S-Adenosyl-L-methionine <=> Cobalt-precorrin 7 + S-Adenosyl-L-homocysteine + CO2 (R07774, EC 2.1.1.196). Catalysed by cobalt-precorrin-6B (C15)-methyltransferase: cbiT (J4N02_10890).
Step 11: Cobalt-precorrin 7 <=> Cobalt-precorrin 8. Reaction R07775. No gene is listed for this step.
Step 12: Cobalt-precorrin 8 <=> Cobyrinate (R05814, EC 5.4.99.60). Catalysed by precorrin-8X/cobalt-precorrin-8 methylmutase: J4N02_10865.
Step 13: Cobyrinate <=> Cob(II)yrinate a,c diamide. Reaction R05815. No gene is listed for this step.

[Reaction sequence 44]
Step 1: L-Glutamine <=> Carbamoyl phosphate. 2 ATP + L-Glutamine + HCO3- + H2O <=> 2 ADP + Orthophosphate + L-Glutamate + Carbamoyl phosphate (R00575, EC 6.3.5.5). Catalysed by carbamoyl-phosphate synthase large subunit: carB (J4N02_08600), carB (J4N02_13050); carbamoyl-phosphate synthase small subunit: carA (J4N02_08605).
Step 2: Carbamoyl phosphate <=> N-Carbamoyl-L-aspartate. Carbamoyl phosphate + L-Aspartate <=> Orthophosphate + N-Carbamoyl-L-aspartate (R01397, EC 2.1.3.2). Catalysed by aspartate carbamoyltransferase catalytic subunit: J4N02_10695.
Step 3: N-Carbamoyl-L-aspartate <=> (S)-Dihydroorotate. (S)-Dihydroorotate + H2O <=> N-Carbamoyl-L-aspartate (R01993, EC 3.5.2.3). Catalysed by dihydroorotase: J4N02_10700.
Step 4: (S)-Dihydroorotate <=> Orotate. (S)-Dihydroorotate + Fumarate <=> Orotate + Succinate (R01867, EC 1.3.98.1). Catalysed by dihydroorotate dehydrogenase (fumarate): J4N02_02810. Alternatively: (S)-Dihydroorotate + Quinone <=> Orotate + Hydroquinone (R01868, EC 1.3.5.2). Catalysed by dihydroorotate dehydrogenase: J4N02_08595.
Step 5: Orotate + 5-Phospho-alpha-D-ribose 1-diphosphate <=> Orotidine 5'-phosphate. Orotidine 5'-phosphate + Diphosphate <=> Orotate + 5-Phospho-alpha-D-ribose 1-diphosphate (R01870, EC 2.4.2.10). Catalysed by orotate phosphoribosyltransferase: J4N02_04270.
Step 6: Orotidine 5'-phosphate <=> UMP. Orotidine 5'-phosphate <=> UMP + CO2 (R00965, EC 4.1.1.23). Catalysed by orotidine-5'-phosphate decarboxylase: pyrF (J4N02_08590).

[Reaction sequence 45 (genes listed for only part of it)]
Step 1: Chorismate <=> Isochorismate (R01717, EC 5.4.4.2). Catalysed by menaquinone-specific isochorismate synthase: J4N02_13170.
Step 2: Isochorismate <=> 2-Succinyl-5-enolpyruvyl-6-hydroxy-3-cyclohexene-1-carboxylate. Isochorismate + 2-Oxoglutarate <=> 2-Succinyl-5-enolpyruvyl-6-hydroxy-3-cyclohexene-1-carboxylate + CO2 (R08165, EC 2.2.1.9). Catalysed by 2-succinyl-5-enolpyruvyl-6-hydroxy-3-cyclohexene-1-carboxylate synthase: menD (J4N02_13180).
Step 3: 2-Succinyl-5-enolpyruvyl-6-hydroxy-3-cyclohexene-1-carboxylate <=> (1R,6R)-6-Hydroxy-2-succinylcyclohexa-2,4-diene-1-carboxylate. Reaction R08166. No gene is listed for this step.
Step 4: (1R,6R)-6-Hydroxy-2-succinylcyclohexa-2,4-diene-1-carboxylate <=> 2-Succinylbenzoate. 2-Succinylbenzoate + H2O <=> (1R,6R)-6-Hydroxy-2-succinylcyclohexa-2,4-diene-1-carboxylate (R04031, EC 4.2.1.113). Catalysed by o-succinylbenzoate synthase: J4N02_13175.
Step 5: 2-Succinylbenzoate <=> 2-Succinylbenzoyl-CoA. ATP + 2-Succinylbenzoate + CoA <=> AMP + Diphosphate + 2-Succinylbenzoyl-CoA (R04030, EC 6.2.1.26). Catalysed by o-succinylbenzoate---CoA ligase: J4N02_13160.
Step 6: 2-Succinylbenzoyl-CoA <=> 1,4-Dihydroxy-2-naphthoyl-CoA. 2-Succinylbenzoyl-CoA <=> 1,4-Dihydroxy-2-naphthoyl-CoA + H2O (R07263, EC 4.1.3.36). Catalysed by naphthoate synthase: J4N02_13165.
Step 7: 1,4-Dihydroxy-2-naphthoyl-CoA <=> 1,4-Dihydroxy-2-naphthoate. Reaction R07262. No gene is listed for this step.
Step 8: 1,4-Dihydroxy-2-naphthoate + all-trans-Polyprenyl diphosphate <=> Demethylmenaquinol. all-trans-Polyprenyl diphosphate + 1,4-Dihydroxy-2-naphthoate <=> Demethylmenaquinol + Diphosphate + CO2 (R10757, EC 2.5.1.74). Catalysed by 1,4-dihydroxy-2-naphthoate polyprenyltransferase: J4N02_12650.
Step 9: Demethylmenaquinol <=> Menaquinol. Demethylmenaquinol + S-Adenosyl-L-methionine <=> Menaquinol + S-Adenosyl-L-homocysteine (R09736, EC 2.1.1.163). Catalysed by demethylmenaquinone methyltransferase / 2-methoxy-6-polyprenyl-1,4-benzoquinol methylase: J4N02_12635.

[Reaction sequence 46 (genes listed for only part of it)]
Step 1: L-Glutamate <=> L-Glutamyl-tRNA(Glu). tRNA(Glu) + L-Glutamate + ATP <=> L-Glutamyl-tRNA(Glu) + Diphosphate + AMP (R05578, EC 6.1.1.17). Catalysed by glutamyl-tRNA synthetase: J4N02_12275.
Step 2: L-Glutamyl-tRNA(Glu) <=> (S)-4-Amino-5-oxopentanoate. L-Glutamyl-tRNA(Glu) + NADPH + H+ <=> (S)-4-Amino-5-oxopentanoate + tRNA(Glu) + NADP+ (R04109, EC 1.2.1.70). Catalysed by glutamyl-tRNA reductase: J4N02_04635.
Step 3: (S)-4-Amino-5-oxopentanoate <=> 5-Aminolevulinate. 5-Aminolevulinate <=> (S)-4-Amino-5-oxopentanoate (R02272, EC 5.4.3.8). Catalysed by glutamate-1-semialdehyde 2,1-aminomutase: hemL (J4N02_04605).
Step 4: 5-Aminolevulinate <=> Porphobilinogen. 2 5-Aminolevulinate <=> Porphobilinogen + 2 H2O (R00036, EC 4.2.1.24). Catalysed by porphobilinogen synthase: hemB (J4N02_04615).
Step 5: Porphobilinogen <=> Hydroxymethylbilane. 4 Porphobilinogen + H2O <=> Hydroxymethylbilane + 4 Ammonia (R00084, EC 2.5.1.61). Catalysed by hydroxymethylbilane synthase: hemC (J4N02_04620).
Step 6: Hydroxymethylbilane <=> Uroporphyrinogen III. Reaction R03165. No gene is listed for this step.
Step 7: Uroporphyrinogen III <=> Coproporphyrinogen III. Uroporphyrinogen III <=> Coproporphyrinogen III + 4 CO2 (R03197, EC 4.1.1.37). Catalysed by uroporphyrinogen decarboxylase: hemE (J4N02_04630).
Step 8: Coproporphyrinogen III <=> Protoporphyrinogen IX. Reaction R03220 or R06895. No gene is listed for this step.
Step 9: Protoporphyrinogen IX <=> Protoporphyrin. Protoporphyrinogen IX + 3 Oxygen <=> Protoporphyrin + 3 Hydrogen peroxide (R03222, EC 1.3.3.4). Catalysed by protoporphyrinogen/coproporphyrinogen III oxidase: J4N02_04625.
Step 10: Protoporphyrin <=> Heme. Reaction R00310. No gene is listed for this step.

[Reaction sequence 47 (genes listed for only part of it)]
Step 1: Uroporphyrinogen III <=> Precorrin 2. Reaction R03194 (cobA), as in step 1 of reaction sequence 43.
Step 2: Precorrin 2 <=> Precorrin 3A. S-Adenosyl-L-methionine + Precorrin 2 <=> S-Adenosyl-L-homocysteine + Precorrin 3A + H+ (R03948, EC 2.1.1.130). Catalysed by precorrin-2/cobalt-factor-2 C20-methyltransferase: cobI.
Step 3: Precorrin 3A <=> Precorrin 3B. Reaction R05217. No gene is listed for this step.
Step 4: Precorrin 3B <=> Precorrin 4. S-Adenosyl-L-methionine + Precorrin 3B <=> S-Adenosyl-L-homocysteine + Precorrin 4 (R05180, EC 2.1.1.131). Catalysed by cobalt-precorrin 5A hydrolase / cobalt-factor III methyltransferase / precorrin-3B C17-methyltransferase: cobJ.
Step 5: Precorrin 4 <=> Precorrin 5. S-Adenosyl-L-methionine + Precorrin 4 <=> S-Adenosyl-L-homocysteine + Precorrin 5 (R05181, EC 2.1.1.133). Catalysed by precorrin-4/cobalt-precorrin-4 C11-methyltransferase: cobM.
Step 6: Precorrin 5 <=> Precorrin 6X. Precorrin 6X + Acetate + S-Adenosyl-L-homocysteine <=> Precorrin 5 + S-Adenosyl-L-methionine + H2O (R05219, EC 2.1.1.152). Catalysed by precorrin-6A synthase: cobF (J4N02_10860).
Step 7: Precorrin 6X <=> Precorrin 6Y. Precorrin 6Y + NADP+ <=> Precorrin 6X + NADPH + H+ (R05150, EC 1.3.1.54). Catalysed by precorrin-6A/cobalt-precorrin-6A reductase: J4N02_10900.
Step 8: Precorrin 6Y <=> Precorrin 8X. Reaction R05149. No gene is listed for this step.
Step 9: Precorrin 8X <=> Hydrogenobyrinate (R05177, EC 5.4.99.61). Catalysed by precorrin-8X/cobalt-precorrin-8 methylmutase: J4N02_10865.
Step 10: Hydrogenobyrinate <=> Hydrogenobyrinate a,c diamide. Reaction R05224. No gene is listed for this step.
Step 11: Hydrogenobyrinate a,c diamide <=> Cob(II)yrinate a,c diamide. Reaction R05227. No gene is listed for this step.

[Reaction sequence 48 (genes listed for only part of it)]
Step 1: Phosphoenolpyruvate + D-Erythrose 4-phosphate <=> 2-Dehydro-3-deoxy-D-arabino-heptonate 7-phosphate. Phosphoenolpyruvate + D-Erythrose 4-phosphate + H2O <=> 2-Dehydro-3-deoxy-D-arabino-heptonate 7-phosphate + Orthophosphate (R01826, EC 2.5.1.54). Catalysed by 3-deoxy-7-phosphoheptulonate synthase: J4N02_05460.
Step 2: 2-Dehydro-3-deoxy-D-arabino-heptonate 7-phosphate <=> 3-Dehydroquinate. 2-Dehydro-3-deoxy-D-arabino-heptonate 7-phosphate <=> 3-Dehydroquinate + Orthophosphate (R03083, EC 4.2.3.4). Catalysed by 3-dehydroquinate synthase: J4N02_08625.
Step 3: 3-Dehydroquinate <=> 3-Dehydroshikimate. 3-Dehydroquinate <=> 3-Dehydroshikimate + H2O (R03084, EC 4.2.1.10). Catalysed by 3-dehydroquinate dehydratase II: J4N02_11565.
Step 4: 3-Dehydroshikimate <=> Shikimate. Reaction R02413. No gene is listed for this step.
Step 5: Shikimate <=> Shikimate 3-phosphate. ATP + Shikimate <=> ADP + Shikimate 3-phosphate (R02412, EC 2.7.1.71). Catalysed by shikimate kinase: J4N02_08630.
Step 6: Shikimate 3-phosphate <=> 5-O-(1-Carboxyvinyl)-3-phosphoshikimate. Phosphoenolpyruvate + Shikimate 3-phosphate <=> Orthophosphate + 5-O-(1-Carboxyvinyl)-3-phosphoshikimate (R03460, EC 2.5.1.19). Catalysed by 3-phosphoshikimate 1-carboxyvinyltransferase: aroA (J4N02_09275).
Step 7: 5-O-(1-Carboxyvinyl)-3-phosphoshikimate <=> Chorismate. 5-O-(1-Carboxyvinyl)-3-phosphoshikimate <=> Chorismate + Orthophosphate (R01714, EC 4.2.3.5). Catalysed by chorismate synthase: aroC (J4N02_08635).

[Reaction sequence 49]
Step 1: Chorismate <=> Anthranilate. Chorismate + Ammonia <=> Anthranilate + Pyruvate + H2O (R00985, EC 4.1.3.27). Catalysed by anthranilate synthase component I: J4N02_08915. Alternatively: Chorismate + L-Glutamine <=> Anthranilate + Pyruvate + L-Glutamate (R00986, EC 4.1.3.27). Catalysed by anthranilate synthase component I: J4N02_08915.
Step 2: Anthranilate <=> N-(5-Phospho-D-ribosyl)anthranilate. N-(5-Phospho-D-ribosyl)anthranilate + Diphosphate <=> Anthranilate + 5-Phospho-alpha-D-ribose 1-diphosphate (R01073, EC 2.4.2.18). Catalysed by anthranilate phosphoribosyltransferase: trpD (J4N02_05415).
Step 3: N-(5-Phospho-D-ribosyl)anthranilate <=> 1-(2-Carboxyphenylamino)-1-deoxy-D-ribulose 5-phosphate (R03509, EC 5.3.1.24). Catalysed by phosphoribosyl isomerase A: priA.
Step 4: 1-(2-Carboxyphenylamino)-1-deoxy-D-ribulose 5-phosphate <=> Indoleglycerol phosphate. 1-(2-Carboxyphenylamino)-1-deoxy-D-ribulose 5-phosphate <=> Indoleglycerol phosphate + CO2 + H2O (R03508, EC 4.1.1.48). Catalysed by indole-3-glycerol phosphate synthase: trpC (J4N02_08900).
Step 5: Indoleglycerol phosphate <=> L-Tryptophan. L-Serine + Indoleglycerol phosphate <=> L-Tryptophan + D-Glyceraldehyde 3-phosphate + H2O (R02722, EC 4.2.1.20). Catalysed by tryptophan synthase alpha chain: J4N02_08890; tryptophan synthase beta chain: trpB (J4N02_08895); tryptophan synthase beta chain: J4N02_05025.

[Reaction sequence 50 (genes listed for only part of it)]
Step 1: L-Leucine <=> 4-Methyl-2-oxopentanoate. L-Leucine + 2-Oxoglutarate <=> 4-Methyl-2-oxopentanoate + L-Glutamate (R01090, EC 2.6.1.42). Catalysed by branched-chain amino acid aminotransferase: J4N02_07250.
Step 2: 4-Methyl-2-oxopentanoate + Enzyme N6-(lipoyl)lysine => [Dihydrolipoyllysine-residue (2-methylpropanoyl)transferase] S-(3-methylbutanoyl)dihydrolipoyllysine. 4-Methyl-2-oxopentanoate + Thiamin diphosphate <=> 3-Methyl-1-hydroxybutyl-ThPP + CO2 (R07601, EC 1.2.4.4). Catalysed by 2-oxoisovalerate dehydrogenase E1 component subunit alpha: J4N02_01515; 2-oxoisovalerate dehydrogenase E1 component subunit beta: J4N02_01520. Then: 3-Methyl-1-hydroxybutyl-ThPP + Enzyme N6-(lipoyl)lysine <=> [Dihydrolipoyllysine-residue (2-methylpropanoyl)transferase] S-(3-methylbutanoyl)dihydrolipoyllysine + Thiamin diphosphate (R07602, EC 1.2.4.4). Catalysed by 2-oxoisovalerate dehydrogenase E1 component subunit alpha: J4N02_01515; 2-oxoisovalerate dehydrogenase E1 component subunit beta: J4N02_01520.
Step 3: [Dihydrolipoyllysine-residue (2-methylpropanoyl)transferase] S-(3-methylbutanoyl)dihydrolipoyllysine <=> 3-Methylbutanoyl-CoA + Enzyme N6-(dihydrolipoyl)lysine. 3-Methylbutanoyl-CoA + Enzyme N6-(dihydrolipoyl)lysine <=> CoA + [Dihydrolipoyllysine-residue (2-methylpropanoyl)transferase] S-(3-methylbutanoyl)dihydrolipoyllysine (R04097, EC 2.3.1.168). Catalysed by 2-oxoisovalerate dehydrogenase E2 component (dihydrolipoyl transacylase): J4N02_01525.
Step 4: Enzyme N6-(dihydrolipoyl)lysine <=> Enzyme N6-(lipoyl)lysine. Reaction R07618 (lpdA), as in step 6 of reaction sequence 1.
Step 5: From the product of step 3: 3-Methylbutanoyl-CoA <=> 3-Methylcrotonyl-CoA. 3-Methylbutanoyl-CoA + FAD <=> 3-Methylcrotonyl-CoA + FADH2 (R04095, EC 1.3.8.4). Catalysed by isovaleryl-CoA dehydrogenase: J4N02_02395.
Step 6: 3-Methylcrotonyl-CoA <=> 3-Methylglutaconyl-CoA. Reaction R04138. No gene is listed for this step.
Step 7: 3-Methylglutaconyl-CoA <=> (S)-3-Hydroxy-3-methylglutaryl-CoA. Reaction R02085. No gene is listed for this step.
Step 8: (S)-3-Hydroxy-3-methylglutaryl-CoA <=> Acetoacetate. Reaction R01360. No gene is listed for this step.

[Reaction sequence 51 (genes listed for only part of it)]
Step 1: D-Glucose 1-phosphate <=> ADP-glucose. ATP + D-Glucose 1-phosphate <=> Diphosphate + ADP-glucose (R00948, EC 2.7.7.27). Catalysed by glucose-1-phosphate adenylyltransferase: glgC (J4N02_04960), J4N02_07085.
Step 2: ADP-glucose <=> Amylose. Reaction R02421. No gene is listed for this step.
Step 3: Amylose <=> Starch (R02110, EC 2.4.1.18). Catalysed by 1,4-alpha-glucan branching enzyme: J4N02_03915, glgB (J4N02_09025).
Step 4: Starch <=> Maltodextrin. Starch + n H2O <=> (n+1) Maltodextrin (R11261, EC 3.2.1.68). Catalysed by isoamylase: J4N02_15640.
Step 5: Maltodextrin <=> 1-alpha-D-[(1->4)-alpha-D-Glucosyl](n-1)-alpha-D-glucopyranoside (R01824, EC 5.4.99.15). Catalysed by (1->4)-alpha-D-glucan 1-alpha-D-glucosylmutase: treY (J4N02_03020).
Step 6: 1-alpha-D-[(1->4)-alpha-D-Glucosyl](n-1)-alpha-D-glucopyranoside <=> alpha,alpha-Trehalose. 1-alpha-D-[(1->4)-alpha-D-Glucosyl](n-1)-alpha-D-glucopyranoside + H2O <=> alpha,alpha-Trehalose + Maltodextrin (R11256, EC 3.2.1.141). Catalysed by maltooligosyltrehalose trehalohydrolase: treZ (J4N02_03015).

[Reaction sequence 52 (genes listed for only part of it)]
Step 1: UDP <=> dUDP. Reaction R02018 (J4N02_07620, nrdE, nrdF), as in step 7 of reaction sequence 10.
Step 2: dUDP <=> dUTP. Reaction R02331 (ndk), as in step 8 of reaction sequence 10.
Step 3: dUTP <=> dUMP. Reaction R02100. No gene is listed for this step.
Step 4: dUMP <=> dTMP. dUMP + 5,10-Methylenetetrahydrofolate <=> Dihydrofolate + dTMP (R02101, EC 2.1.1.45). Catalysed by thymidylate synthase: J4N02_11415.
Step 5: dTMP <=> dTDP. ATP + dTMP <=> ADP + dTDP (R02094, EC 2.7.4.9). Catalysed by dTMP kinase: tmk (J4N02_14440).
Step 6: dTDP <=> dTTP. ATP + dTDP <=> ADP + dTTP (R02093, EC 2.7.4.6). Catalysed by nucleoside-diphosphate kinase: ndk.

[Reaction sequence 53 (genes listed for only part of it)]
Step 1: Oxaloacetate + Propanoyl-CoA <=> 2-Methylcitrate. Reaction R00931. No gene is listed for this step.
Step 2: 2-Methylcitrate <=> 2-Methyl-trans-aconitate. Reaction R11263. No gene is listed for this step.
Step 3: 2-Methyl-trans-aconitate <=> (Z)-But-2-ene-1,2,3-tricarboxylate. Reaction R11264. No gene is listed for this step.
Step 4: (Z)-But-2-ene-1,2,3-tricarboxylate <=> (2S,3R)-3-Hydroxybutane-1,2,3-tricarboxylate. (2S,3R)-3-Hydroxybutane-1,2,3-tricarboxylate <=> (Z)-But-2-ene-1,2,3-tricarboxylate + H2O (R04425, EC 4.2.1.99). Catalysed by aconitate hydratase A / 2-methylisocitrate dehydratase: acnA.
Step 5: (2S,3R)-3-Hydroxybutane-1,2,3-tricarboxylate <=> Succinate. (2S,3R)-3-Hydroxybutane-1,2,3-tricarboxylate <=> Pyruvate + Succinate (R00409, EC 4.1.3.30). Catalysed by isocitrate/methylisocitrate lyase: aceA.
Step 6: Succinate <=> Fumarate. Reaction R02164 (J4N02_07695, J4N02_10010, J4N02_07700, J4N02_10005, J4N02_07690, J4N02_10015), as in step 8 of reaction sequence 1.
Step 7: Fumarate <=> (S)-Malate. Reaction R01082 (J4N02_00895, fumC), as in step 9 of reaction sequence 1.
Step 8: (S)-Malate <=> Oxaloacetate. Reaction R00342 (J4N02_10510), as in step 10 of reaction sequence 1.

[Reaction sequence 54 (genes listed for only part of it)]
Step 1: D-Glucuronate <=> D-Fructuronate (R01482, EC 5.3.1.12). Catalysed by glucuronate isomerase: uxaC (J4N02_10720).
Step 2: D-Fructuronate <=> D-Mannonate. D-Mannonate + NAD+ <=> D-Fructuronate + NADH + H+ (R02454, EC 1.1.1.57). Catalysed by fructuronate reductase: J4N02_10705.
Step 3: D-Mannonate <=> 2-Dehydro-3-deoxy-D-gluconate. Reaction R05606. No gene is listed for this step.
Step 4: 2-Dehydro-3-deoxy-D-gluconate <=> 2-Dehydro-3-deoxy-6-phospho-D-gluconate. ATP + 2-Dehydro-3-deoxy-D-gluconate <=> ADP + 2-Dehydro-3-deoxy-6-phospho-D-gluconate (R01541, EC 2.7.1.45). Catalysed by 2-dehydro-3-deoxygluconokinase: J4N02_04150, J4N02_08935.
Step 5: 2-Dehydro-3-deoxy-6-phospho-D-gluconate <=> Pyruvate + D-Glyceraldehyde 3-phosphate. 2-Dehydro-3-deoxy-6-phospho-D-gluconate <=> D-Glyceraldehyde 3-phosphate + Pyruvate (R05605, EC 4.1.2.14). Catalysed by 2-dehydro-3-deoxyphosphogluconate aldolase / (4S)-4-hydroxy-2-oxoglutarate aldolase: J4N02_03785, J4N02_04145.

[Reaction sequence 55 (genes listed for only part of it)]
Step 1: Acetyl-CoA <=> Malonyl-CoA. ATP + Acetyl-CoA + HCO3- <=> ADP + Orthophosphate + Malonyl-CoA (R00742, EC 6.4.1.2). Catalysed by acetyl-CoA/propionyl-CoA/long-chain acyl-CoA carboxylase, biotin carboxylase, biotin carboxyl carrier protein: J4N02_11685.
Step 2: Malonyl-CoA <=> Malonyl-[acyl-carrier protein]. Malonyl-CoA + Acyl-carrier protein <=> CoA + Malonyl-[acyl-carrier protein] (R01626, EC 2.3.1.39). Catalysed by [acyl-carrier-protein] S-malonyltransferase: J4N02_09620.
Step 3: From the substrate of step 1: Acetyl-CoA <=> Acetyl-[acyl-carrier protein]. Reaction R01624. No gene is listed for this step.
Step 4: Acetyl-[acyl-carrier protein] + Malonyl-[acyl-carrier protein] <=> Acetoacetyl-[acp]. Acetyl-[acyl-carrier protein] + Malonyl-[acyl-carrier protein] <=> Acetoacetyl-[acp] + CO2 + Acyl-carrier protein (R04355, EC 2.3.1.179). Catalysed by 3-oxoacyl-[acyl-carrier-protein] synthase II: fabF (J4N02_09635).
- Alternative to steps 3-4: Acetyl-CoA + Malonyl-[acyl-carrier protein] <=> Acetoacetyl-[acp]. Acetyl-CoA + Malonyl-[acyl-carrier protein] <=> Acetoacetyl-[acp] + CoA + CO2 (R10707, EC 2.3.1.180). Catalysed by 3-oxoacyl-[acyl-carrier-protein] synthase III: J4N02_09625.

[Reaction sequence 56 (genes listed for only part of it)]
Step 1: GTP <=> (8S)-3',8-Cyclo-7,8-dihydroguanosine 5'-triphosphate. GTP + S-Adenosyl-L-methionine + Reduced acceptor <=> (8S)-3',8-Cyclo-7,8-dihydroguanosine 5'-triphosphate + 5'-Deoxyadenosine + L-Methionine + Acceptor (R09394, EC 4.1.99.22). Catalysed by GTP 3',8-cyclase: moaA (J4N02_05205).
Step 2: (8S)-3',8-Cyclo-7,8-dihydroguanosine 5'-triphosphate <=> Precursor Z. (8S)-3',8-Cyclo-7,8-dihydroguanosine 5'-triphosphate + H2O <=> Precursor Z + Diphosphate (R11372, EC 4.6.1.17). Catalysed by cyclic pyranopterin monophosphate synthase: moaC (J4N02_05235).
Step 3: Precursor Z <=> Molybdopterin. Precursor Z + 2 Thiocarboxy-[sulfur-carrier protein] <=> Molybdopterin + 2 Sulfur-carrier protein (R09395, EC 2.8.1.12). Catalysed by molybdopterin synthase catalytic subunit: J4N02_05200.
Step 4: Molybdopterin <=> Adenylated molybdopterin. Reaction R09726. No gene is listed for this step.
Step 5: Adenylated molybdopterin <=> Molybdoenzyme molybdenum cofactor. Adenylated molybdopterin + Molybdate <=> Molybdoenzyme molybdenum cofactor + AMP + H2O (R09735, EC 2.10.1.1). Catalysed by molybdopterin molybdotransferase: J4N02_05240, J4N02_13305.

[Reaction sequence 57 (genes listed for only part of it)]
Step 1: Decaprenol phosphate + UDP-N-acetyl-D-glucosamine <=> GlcNAc-pyrophosphoryldecaprenol. UDP-N-acetyl-D-glucosamine + Decaprenol phosphate <=> UMP + GlcNAc-pyrophosphoryldecaprenol (R12075, EC 2.7.8.35). Catalysed by UDP-GlcNAc:undecaprenyl-phosphate/decaprenyl-phosphate GlcNAc-1-phosphate transferase: J4N02_09150.
Step 2: GlcNAc-pyrophosphoryldecaprenol + dTDP-L-rhamnose <=> Rhamnosyl-N-acetyl-glucosaminyl-decaprenyl diphosphate. Reaction R12077. No gene is listed for this step.
Step 3: Rhamnosyl-N-acetyl-glucosaminyl-decaprenyl diphosphate + UDP-alpha-D-galactofuranose <=> Glycolipid 3. UDP-alpha-D-galactofuranose + Rhamnosyl-N-acetyl-glucosaminyl-decaprenyl diphosphate <=> UDP + Glycolipid 3 (R12078, EC 2.4.1.287). Catalysed by rhamnopyranosyl-N-acetylglucosaminyl-diphospho-decaprenol beta-1,3/1,4-galactofuranosyltransferase: J4N02_10455.
Step 4: Glycolipid 3 <=> Glycolipid 4. UDP-alpha-D-galactofuranose + Glycolipid 3 <=> UDP + Glycolipid 4 (R12079, EC 2.4.1.287). Catalysed by rhamnopyranosyl-N-acetylglucosaminyl-diphospho-decaprenol beta-1,3/1,4-galactofuranosyltransferase: J4N02_10455.
Step 5: Glycolipid 4 <=> Glycolipid 5. UDP-alpha-D-galactofuranose + Glycolipid 4 <=> UDP + Glycolipid 5 (R12080, EC 2.4.1.288). Catalysed by galactofuranosylgalactofuranosylrhamnosyl-N-acetylglucosaminyl-diphospho-decaprenol beta-1,5/1,6-galactofuranosyltransferase: J4N02_10475.

[Reaction sequence 58]
Step 1: Dimethylallyl diphosphate + Isopentenyl diphosphate <=> Geranyl diphosphate. Dimethylallyl diphosphate + Isopentenyl diphosphate <=> Diphosphate + Geranyl diphosphate (R01658, EC 2.5.1.1). Catalysed by geranylgeranyl diphosphate synthase, type I: idi (J4N02_03590), J4N02_05500, idi (J4N02_13485).
Step 2: Geranyl diphosphate + Isopentenyl diphosphate <=> trans,trans-Farnesyl diphosphate. Geranyl diphosphate + Isopentenyl diphosphate <=> Diphosphate + trans,trans-Farnesyl diphosphate (R02003, EC 2.5.1.10). Catalysed by geranylgeranyl diphosphate synthase, type I: idi, J4N02_05500.
Step 3: trans,trans-Farnesyl diphosphate + Isopentenyl diphosphate <=> Geranylgeranyl diphosphate. trans,trans-Farnesyl diphosphate + Isopentenyl diphosphate <=> Diphosphate + Geranylgeranyl diphosphate (R02061, EC 2.5.1.29). Catalysed by geranylgeranyl diphosphate synthase, type I: idi, J4N02_05500.

[Reaction sequence 59 (genes listed for only part of it)]
Step 1: L-Methionine <=> S-Adenosyl-L-methionine. Orthophosphate + Diphosphate + S-Adenosyl-L-methionine <=> ATP + L-Methionine + H2O (R00177, EC 2.5.1.6). Catalysed by S-adenosylmethionine synthetase: J4N02_08565.
Step 2: S-Adenosyl-L-methionine <=> S-Adenosyl-L-homocysteine. S-Adenosyl-L-methionine + DNA cytosine <=> S-Adenosyl-L-homocysteine + 5-Methylcytosine in DNA (R04858, EC 2.1.1.37). Catalysed by DNA (cytosine-5)-methyltransferase 1: dcm (J4N02_01870).
Step 3: S-Adenosyl-L-homocysteine <=> L-Homocysteine. S-Adenosyl-L-homocysteine + H2O <=> Adenosine + L-Homocysteine (R00192, EC 3.13.2.1). Catalysed by adenosylhomocysteinase: J4N02_11555.
Step 4: L-Serine + L-Homocysteine <=> L-Cystathionine. Reaction R01290. No gene is listed for this step.

[Reaction sequence 60]
Step 1: Propanoyl-CoA <=> (S)-Methylmalonyl-CoA. ATP + Propanoyl-CoA + HCO3- <=> ADP + Orthophosphate + (S)-Methylmalonyl-CoA (R01859, EC 6.4.1.3). Catalysed by acetyl-CoA/propionyl-CoA/long-chain acyl-CoA carboxylase, biotin carboxylase, biotin carboxyl carrier protein: J4N02_11685; propionyl-CoA/long-chain acyl-CoA carboxylase carboxyl transferase subunit: J4N02_11660.
Step 2: (S)-Methylmalonyl-CoA <=> (R)-Methylmalonyl-CoA. (R)-Methylmalonyl-CoA <=> (S)-Methylmalonyl-CoA (R02765, EC 5.1.99.1). Catalysed by methylmalonyl-CoA/ethylmalonyl-CoA epimerase: mce (J4N02_09060).
Step 3: (R)-Methylmalonyl-CoA <=> Succinyl-CoA (R00833, EC 5.4.99.2). Catalysed by methylmalonyl-CoA mutase: mutA (J4N02_12250), scpA (J4N02_12255).

[Reaction sequence 61 (genes listed for only part of it)]
Step 1: Sulfate <=> Adenylyl sulfate. ATP + Sulfate <=> Diphosphate + Adenylyl sulfate (R00529, EC 2.7.7.4). Catalysed by sulfate adenylyltransferase subunit 1: J4N02_12490; sulfate adenylyltransferase subunit 2: cysD (J4N02_12485).
Step 2: Adenylyl sulfate <=> 3'-Phosphoadenylyl sulfate. Reaction R00509. No gene is listed for this step.
Step 3: 3'-Phosphoadenylyl sulfate <=> Sulfite. Thioredoxin + 3'-Phosphoadenylyl sulfate <=> Thioredoxin disulfide + Sulfite + Adenosine 3',5'-bisphosphate (R02021, EC 1.8.4.8). Catalysed by phosphoadenosine phosphosulfate reductase: J4N02_12480.
Step 4: Sulfite <=> Hydrogen sulfide. Hydrogen sulfide + 6 Oxidized ferredoxin + 3 H2O <=> Sulfite + 6 Reduced ferredoxin + 6 H+ (R00859, EC 1.8.7.1). Catalysed by sulfite reductase (ferredoxin): J4N02_12475.

[Reaction sequence 62 (genes listed for only part of it)]
Step 1: Nitrate <=> Nitrite. Reaction R00798 (J4N02_05270, narH, narI), as in step 1 of reaction sequence 32.
Step 2: Nitrite <=> Nitric oxide. Nitric oxide + H2O + Ferricytochrome c <=> Nitrite + Ferrocytochrome c + H+ (R00783, EC 1.7.2.1). Catalysed by nitrite reductase (NO-forming): J4N02_04440. Alternatively: Nitric oxide + H2O + Oxidized azurin <=> Nitrite + Reduced azurin + H+ (R00785, EC 1.7.2.1). Catalysed by nitrite reductase (NO-forming): J4N02_04440.
Step 3: Nitric oxide <=> Nitrous oxide. Reaction R00294. No gene is listed for this step.
Step 4: Nitrous oxide <=> Nitrogen. Reaction R02804. No gene is listed for this step.

[Reaction sequence 63 (genes listed for only part of it)]
Step 1: Pyruvate <=> (R)-2-Methylmalate. Reaction R07399. No gene is listed for this step.
Step 2: (R)-2-Methylmalate <=> 2-Methylmaleate. (R)-2-Methylmalate <=> 2-Methylmaleate + H2O (R03896, EC 4.2.1.35). Catalysed by 3-isopropylmalate/(R)-2-methylmalate dehydratase large subunit: leuC; 3-isopropylmalate/(R)-2-methylmalate dehydratase small subunit: leuD.
Step 3: 2-Methylmaleate <=> D-erythro-3-Methylmalate. 2-Methylmaleate + H2O <=> D-erythro-3-Methylmalate (R03898, EC 4.2.1.35). Catalysed by 3-isopropylmalate/(R)-2-methylmalate dehydratase large subunit: leuC; 3-isopropylmalate/(R)-2-methylmalate dehydratase small subunit: leuD.
Step 4: D-erythro-3-Methylmalate <=> 2-Oxobutanoate. 2-Oxobutanoate + CO2 + NADH + H+ <=> D-erythro-3-Methylmalate + NAD+ (R00994, EC 1.1.1.85). Catalysed by 3-isopropylmalate dehydrogenase: J4N02_07245.

[Reaction sequence 64 (genes listed for only part of it)]
Step 1: Catechol <=> cis,cis-Muconate. Reaction R00817. No gene is listed for this step.
Step 2: cis,cis-Muconate <=> (S)-5-Oxo-2,5-dihydrofuran-2-acetate. Reaction R06989. No gene is listed for this step.
Step 3: (S)-5-Oxo-2,5-dihydrofuran-2-acetate <=> 2-Oxo-2,3-dihydrofuran-5-acetate (R06990, EC 5.3.3.4). Catalysed by muconolactone D-isomerase: catC (J4N02_02060).
Step 4: 2-Oxo-2,3-dihydrofuran-5-acetate <=> 3-Oxoadipate. 2-Oxo-2,3-dihydrofuran-5-acetate + H2O <=> 3-Oxoadipate (R02991, EC 3.1.1.24). Catalysed by 3-oxoadipate enol-lactonase / 4-carboxymuconolactone decarboxylase: J4N02_07160.

[Reaction sequence 65 (genes listed for only part of it)]
Step 1: 5-(2-Hydroxyethyl)-4-methylthiazole <=> 4-Methyl-5-(2-phosphooxyethyl)thiazole. ATP + 5-(2-Hydroxyethyl)-4-methylthiazole <=> ADP + 4-Methyl-5-(2-phosphooxyethyl)thiazole (R04448, EC 2.7.1.50). Catalysed by hydroxyethylthiazole kinase: J4N02_16080.
Step 2: New starting compound: 4-Amino-5-hydroxymethyl-2-methylpyrimidine <=> 4-Amino-2-methyl-5-(phosphooxymethyl)pyrimidine. Reaction R03471. No gene is listed for this step.
Step 3: 4-Amino-2-methyl-5-(phosphooxymethyl)pyrimidine <=> 4-Amino-5-hydroxymethyl-2-methylpyrimidine diphosphate. Reaction R04509. No gene is listed for this step.
Step 4: 4-Amino-5-hydroxymethyl-2-methylpyrimidine diphosphate + 4-Methyl-5-(2-phosphooxyethyl)thiazole <=> Thiamin monophosphate. 4-Amino-5-hydroxymethyl-2-methylpyrimidine diphosphate + 4-Methyl-5-(2-phosphooxyethyl)thiazole <=> Diphosphate + Thiamin monophosphate (R03223, EC 2.5.1.3). Catalysed by thiamine-phosphate pyrophosphorylase: J4N02_05495.

[Reaction sequence 66 (genes listed for only part of it)]
Step 1: UDP-N-acetyl-alpha-D-glucosamine <=> UDP-N-acetyl-2-amino-2-deoxy-D-glucuronate. UDP-N-acetyl-alpha-D-glucosamine + 2 NAD+ + H2O <=> UDP-N-acetyl-2-amino-2-deoxy-D-glucuronate + 2 NADH + 2 H+ (R00421, EC 1.1.1.136). Catalysed by UDP-N-acetyl-D-glucosamine/UDP-N-acetyl-D-galactosamine dehydrogenase: tviB (J4N02_07325).
Step 2: UDP-N-acetyl-2-amino-2-deoxy-D-glucuronate <=> UDP-N-acetyl-D-galactosaminuronic acid. Reaction R08706. No gene is listed for this step.
Step 3: From the substrate of step 1: UDP-N-acetyl-alpha-D-glucosamine <=> UDP-N-acetyl-D-galactosamine. Reaction R00418. No gene is listed for this step.
Step 4: UDP-N-acetyl-D-galactosamine <=> UDP-N-acetyl-D-galactosaminuronic acid. UDP-N-acetyl-D-galactosamine + 2 NAD+ + H2O <=> UDP-N-acetyl-D-galactosaminuronic acid + 2 NADH + 2 H+ (R06894, EC 1.1.1.-). Catalysed by UDP-N-acetyl-D-glucosamine/UDP-N-acetyl-D-galactosamine dehydrogenase: tviB.

[Reaction sequence 67 (genes listed for only part of it)]
Step 1: Lycopene <=> gamma-Carotene (R05341, EC 5.5.1.19). Catalysed by lycopene beta-cyclase: J4N02_13475.
Step 2: gamma-Carotene <=> beta-Carotene (R03824, EC 5.5.1.19). Catalysed by lycopene beta-cyclase: J4N02_13475.
Step 3: beta-Carotene => beta-Cryptoxanthin. Reaction R07558. No gene is listed for this step.
Step 4: beta-Cryptoxanthin => Zeaxanthin. Reaction R07559. No gene is listed for this step.

[Further reactions]
- Acetoacetyl-[acp] <=> (3R)-3-Hydroxybutanoyl-[acyl-carrier protein]. (3R)-3-Hydroxybutanoyl-[acyl-carrier protein] + NADP+ <=> Acetoacetyl-[acp] + NADPH + H+ (R04533, EC 1.1.1.100). Catalysed by 3-oxoacyl-[acyl-carrier protein] reductase: J4N02_04755, J4N02_06035, fabG (J4N02_11755), J4N02_11770.
- Butyryl-[acp] + Malonyl-[acyl-carrier protein] <=> 3-Oxohexanoyl-[acp]. Butyryl-[acp] + Malonyl-[acyl-carrier protein] <=> 3-Oxohexanoyl-[acp] + CO2 + Acyl-carrier protein (R04952, EC 2.3.1.179). Catalysed by 3-oxoacyl-[acyl-carrier-protein] synthase II: fabF.
- 3-Oxohexanoyl-[acp] <=> (3R)-3-Hydroxyhexanoyl-[acyl-carrier protein]. (3R)-3-Hydroxyhexanoyl-[acyl-carrier protein] + NADP+ <=> 3-Oxohexanoyl-[acp] + NADPH + H+ (R04953, EC 1.1.1.100). Catalysed by 3-oxoacyl-[acyl-carrier protein] reductase: J4N02_04755, J4N02_06035, fabG, J4N02_11770.

This pathway is Metabolic pathways - Propioniciclava sp. MC1595.
KEGG pathway brt01100
